Cardiolipin Biosynthesis CL(13:0/13:0/14:0/23:0) (SMP0303070)

Organism: Mus musculus
Category: Metabolite Pathway / Metabolic

Description:
Cardiolipin (CL) is an important component of the inner mitochondrial membrane where it constitutes about 20% of the total lipid composition. It is essential for the optimal function of numerous enzymes that are involved in mitochondrial energy metabolism (Wikipedia). Cardiolipin biosynthesis occurs mainly in the mitochondria, but there also exists an alternative synthesis route for CDP-diacylglycerol that takes place in the endoplasmic reticulum. This second route may supplement this pathway. All membrane-localized enzymes are coloured dark green in the image. First, dihydroxyacetone phosphate (or glycerone phosphate) from glycolysis is used by the cytosolic enzyme glycerol-3-phosphate dehydrogenase [NAD(+)] to synthesize sn-glycerol 3-phosphate. Second, the mitochondrial outer membrane enzyme glycerol-3-phosphate acyltransferase esterifies an acyl-group to the sn-1 position of sn-glycerol 3-phosphate to form 1-acyl-sn-glycerol 3-phosphate (lysophosphatidic acid or LPA). Third, the enzyme 1-acyl-sn-glycerol-3-phosphate acyltransferase converts LPA into phosphatidic acid (PA or 1,2-diacyl-sn-glycerol 3-phosphate) by esterifying an acyl-group to the sn-2 position of the glycerol backbone. PA is then transferred to the inner mitochondrial membrane to continue cardiolipin synthesis. Fourth, magnesium-dependent phosphatidate cytidylyltransferase catalyzes the conversion of PA into CDP-diacylglycerol. Fifth, CDP-diacylglycerol--glycerol-3-phosphate 3-phosphatidyltransferase synthesizes phosphatidylglycerophosphate (PGP). Sixth, phosphatidylglycerophosphatase and protein-tyrosine phosphatase dephosphorylates PGP to form phosphatidylglycerol (PG). Last, cardiolipin synthase catalyzes the synthesis of cardiolipin by transferring a phosphatidyl group from a second CDP-diacylglycerol to PG. It requires a divalent metal cation cofactor.

Proteins:
Glycerol-3-phosphate dehydrogenase [NAD(+)], cytoplasmic (Gpd1, P13707); Glycerol-3-phosphate dehydrogenase [NAD(+)], cytoplasmic (Gpd1, Q5DTS5); 1-Acyl-sn-glycerol-3-phosphate acyltransferase epsilon (Agpat5, Q9D1E8); 1-acyl-sn-glycerol-3-phosphate acyltransferase epsilon (Agpat5, Q8CGN6); Phosphatidate cytidylyltransferase 2 (Cds2, Q99L43); Phosphatidate cytidylyltransferase 2 (Cds2, Q6NSU1); CDP-diacylglycerol--glycerol-3-phosphate 3-phosphatidyltransferase, mitochondrial (Pgs1, Q8BHF7); CDP-diacylglycerol--glycerol-3-phosphate 3-phosphatidyltransferase, mitochondrial (Pgs1, Q8R4R7); Phosphatidylglycerophosphatase and protein-tyrosine phosphatase 1 (Ptpmt1, Q66GT5); Phosphatidylglycerophosphatase and protein-tyrosine phosphatase 1 (Ptpmt1, Q9D622); Glycerol-3-phosphate acyltransferase; Cardiolipin synthase

Genes in the diagram:
Gpam, Crls1

Metabolites:
Coenzyme A; Cytidine monophosphate; Cytidine triphosphate; Dihydroxyacetone phosphate; Glycerol 3-phosphate; Hydrogen Ion; NAD; NADH; PG(16:0/16:0); Phosphate; Pyrophosphate; Tridecanoyl-CoA; Water

Reactions among these elements:
1. Dihydroxyacetone phosphate + NADH => Glycerol 3-phosphate + NAD; enzyme: Glycerol-3-phosphate dehydrogenase [NAD(+)], cytoplasmic (Gpd1)

References:
PMID 3027100, PMID 3755721, PMID 3015943, PMID 1721057, PMID 16682971, PMID 16141072